Cardiolipin Biosynthesis CL(i-12:0/i-12:0/18:2(9Z,11Z)/i-18:0) (SMP0051074, PW051982)

Organism: Homo sapiens
Category: Metabolite Pathway / Disease

Description:
Cardiolipin (CL) is an important component of the inner mitochondrial membrane where it constitutes about 20% of the total lipid composition. It is essential for the optimal function of numerous enzymes that are involved in mitochondrial energy metabolism. (Wikipedia) Cardiolipin biosynthesis occurs mainly in the mitochondria, but there also exists an alternative synthesis route for CDP-diacylglycerol that takes place in the endoplasmic reticulum. This second route may supplement this pathway. All membrane-localized enzymes are coloured dark green in the image. First, dihydroxyacetone phosphate (or glycerone phosphate) from glycolysis is used by the cytosolic enzyme glycerol-3-phosphate dehydrogenase [NAD(+)] to synthesize sn-glycerol 3-phosphate. Second, the mitochondrial outer membrane enzyme glycerol-3-phosphate acyltransferase esterifies an acyl-group to the sn-1 position of sn-glycerol 3-phosphate to form 1-acyl-sn-glycerol 3-phosphate (lysophosphatidic acid or LPA). Third, the enzyme 1-acyl-sn-glycerol-3-phosphate acyltransferase converts LPA into phosphatidic acid (PA or 1,2-diacyl-sn-glycerol 3-phosphate) by esterifying an acyl-group to the sn-2 position of the glycerol backbone. PA is then transferred to the inner mitochondrial membrane to continue cardiolipin synthesis. Fourth, magnesium-dependent phosphatidate cytidylyltransferase catalyzes the conversion of PA into CDP-diacylglycerol. Fifth, CDP-diacylglycerol--glycerol-3-phosphate 3-phosphatidyltransferase synthesizes phosphatidylglycerophosphate (PGP). Sixth, phosphatidylglycerophosphatase and protein-tyrosine phosphatase dephosphorylates PGP to form phosphatidylglycerol (PG). Last, cardiolipin synthase catalyzes the synthesis of cardiolipin by transferring a phosphatidyl group from a second CDP-diacylglycerol to PG. It requires a divalent metal cation cofactor. Newly synthesized cardiolipins undergo remodeling, a process carried out by the enzyme tafazzin. A mutated tafazzin gene disrupts this post-synthetic remodeling and causes Barth syndrome (BTHS), an X-linked human disease (PMID: 16973164). BTHS patients seem to lack acyl specificity and consequently, many potential cardiolipin species can exist (PMID: 16226238).

Reactions and transport:
1. NADH + Dihydroxyacetone phosphate + Hydrogen Ion => NAD + Glycerol 3-phosphate; catalysed by Glycerol-3-phosphate dehydrogenase [NAD(+)], cytoplasmic (GPD1)
2. Isododecanoyl-CoA + Glycerol 3-phosphate => Coenzyme A + LPA(i-12:0/0:0); catalysed by Glycerol-3-phosphate acyltransferase 1, mitochondrial (GPAM)
3. LPA(i-12:0/0:0) + Isododecanoyl-CoA => Coenzyme A + PA(i-12:0/i-12:0); catalysed by 1-acyl-sn-glycerol-3-phosphate acyltransferase epsilon (AGPAT5)
4. PA(i-12:0/i-12:0) + Cytidine triphosphate => Pyrophosphate + CDP-DG(i-12:0/i-12:0); catalysed by Phosphatidate cytidylyltransferase 2 (CDS2); EC 2.7.7.41
5. CDP-DG(i-12:0/i-12:0) + Glycerol 3-phosphate => Cytidine monophosphate + PGP(i-12:0/i-12:0); catalysed by CDP-diacylglycerol--glycerol-3-phosphate 3-phosphatidyltransferase, mitochondrial (PGS1); EC 2.7.8.5
6. Water + PGP(i-12:0/i-12:0) => PG(i-12:0/i-12:0) + Phosphate; catalysed by Phosphatidylglycerophosphatase and protein-tyrosine phosphatase 1 (PTPMT1)
7. PG(i-12:0/i-12:0) + CDP-DG(18:2(9Z,11Z)/i-18:0) => Cytidine monophosphate + CL(i-12:0/i-12:0/18:2(9Z,11Z)/i-18:0); catalysed by Cardiolipin synthase (CRLS1)

Linked pathways:
Glycolysis via Dihydroxyacetone phosphate

Proteins:
Phosphatidate cytidylyltransferase 2 (CDS2, O95674); Cardiolipin synthase (CRLS1, Q9UJA2); CDP-diacylglycerol--glycerol-3-phosphate 3-phosphatidyltransferase, mitochondrial (PGS1, Q32NB8); Glycerol-3-phosphate acyltransferase 1, mitochondrial (GPAM, Q9HCL2); Glycerol-3-phosphate dehydrogenase [NAD(+)], cytoplasmic (GPD1, P21695); Phosphatidylglycerophosphatase and protein-tyrosine phosphatase 1 (PTPMT1, Q8WUK0); 1-acyl-sn-glycerol-3-phosphate acyltransferase epsilon (AGPAT5, Q9NUQ2)

Metabolites:
CDP-DG(18:2(9Z,11Z)/i-18:0); CDP-DG(i-12:0/i-12:0); CL(i-12:0/i-12:0/18:2(9Z,11Z)/i-18:0); Coenzyme A; Cytidine monophosphate; Cytidine triphosphate; Dihydroxyacetone phosphate; Glycerol 3-phosphate; Hydrogen Ion; Isododecanoyl-CoA; LPA(i-12:0/0:0); NAD; NADH; PA(i-12:0/i-12:0); PG(i-12:0/i-12:0); PGP(i-12:0/i-12:0); Phosphate; Pyrophosphate; Water

References:
PMID 16678169, PMID 21173190, PMID 22409430, PMID 18238778, PMID 16460752, PMID 24549054, PMID 7772607, PMID 14702039, PMID 17974005